DNA replication - Wolbachia endosymbiont of Delia radicum
KEGG pathway wej03030
Organism: Wolbachia endosymbiont of Delia radicum (Prokaryotes > Bacteria > Alphaproteobacteria > Wolbachia)
Projected from a reference pathway through KEGG orthologs, so not all of it need apply to this organism.
Class: Genetic Information Processing > Replication and repair

## Genes
* dnaQ (L2227_06065): DNA polymerase III subunit epsilon [K02342; EC 2.7.7.7]
* dnaE (L2227_07430): DNA polymerase III subunit alpha [K02337; EC 2.7.7.7]
* dnaX (L2227_05245): DNA polymerase III subunit gamma/tau [K02343; EC 2.7.7.7]
* L2227_04110: DNA polymerase III subunit delta' [K02341; EC 2.7.7.7]
* holA (L2227_01790): DNA polymerase III subunit delta [K02340; EC 2.7.7.7]
* dnaN (L2227_00415): DNA polymerase III subunit beta [K02338; EC 2.7.7.7]
* L2227_02185: replicative DNA helicase [K02314; EC 5.6.2.3]
* dnaG (L2227_01740): DNA primase [K02316; EC 2.7.7.101]
* ssb (L2227_07450): single-stranded DNA-binding protein [K03111]
* rnhA (L2227_01275): ribonuclease HI [K03469; EC 3.1.26.4]
* L2227_03340: ribonuclease HII [K03470; EC 3.1.26.4]
* ligA (L2227_07440): NAD-dependent DNA ligase LigA [K01972; EC 6.5.1.2]
